MetaCyc:L-arginine biosynthesis II (acetyl cycle) in an organism or community that the file does not name
Subsystem of Model Exported from COBRA Toolbox (emilpaulitz/PCM), a genome-scale metabolic model of an organism or community that the file does not name. It holds 20 reactions and 13 genes.

reaction | equation | compartment | EC | gene rule | PMID
CBPS_h: CBP synthase | H2O, water + 2 Adenosine 5-triphosphate + Glutamine + Bicarbonate + 3.20594 prot_G00080 + 1.25706 prot_G00931 → 2 Adenosine 5-diphosphate + Orthophosphate + Glutamate + 2 H+, proton + Carbamoyl phosphate | chloroplast | 6.3.5.5 | ATYo_0_1G36900 and ATYo_0_3G36730 | -
R02649_REV: ATP:N-acetyl-L-glutamate 5-phosphotransferase (reversible) | Adenosine 5-diphosphate + N-Acetyl-L-glutamate 5-phosphate + 0.04492 prot_G00779 → Adenosine 5-triphosphate + H+, proton + N-Acetyl-L-glutamate | chloroplast | 2.7.2.8 | ATYo_0_3G52460 | -
GlnS_h: Gln synthetase | Adenosine 5-triphosphate + Glutamate + Ammonia + 1.55063 prot_G01493 → Adenosine 5-diphosphate + Orthophosphate + Glutamine + H+, proton | chloroplast | 6.3.1.2 | ATYo_0_5G36110 | -
R00259_EXP_1: acetyl-CoA:L-glutamate N-acetyltransferase | [FA0705] CoA 2:0 [Acetyl coenzyme A] + Glutamate + H+, proton + 23.9241 prot_Q84JF4 → N-Acetyl-L-glutamate + Coenzyme A | chloroplast | 2.3.1.1 | At2g22910 | -
R00259_REV_EXP_1: acetyl-CoA:L-glutamate N-acetyltransferase (reversible) | N-Acetyl-L-glutamate + Coenzyme A + 23.9241 prot_Q84JF4 → [FA0705] CoA 2:0 [Acetyl coenzyme A] + Glutamate + H+, proton | chloroplast | 2.3.1.1 | At2g22910 | -
R00259_EXP_2: acetyl-CoA:L-glutamate N-acetyltransferase | [FA0705] CoA 2:0 [Acetyl coenzyme A] + Glutamate + H+, proton + 17.3483 prot_Q9ZUR7 → N-Acetyl-L-glutamate + Coenzyme A | chloroplast | 2.3.1.1 | At2g37500 | -
R00259_REV_EXP_2: acetyl-CoA:L-glutamate N-acetyltransferase (reversible) | N-Acetyl-L-glutamate + Coenzyme A + 17.3483 prot_Q9ZUR7 → [FA0705] CoA 2:0 [Acetyl coenzyme A] + Glutamate + H+, proton | chloroplast | 2.3.1.1 | At2g37500 | -
R00259_EXP_3: acetyl-CoA:L-glutamate N-acetyltransferase | [FA0705] CoA 2:0 [Acetyl coenzyme A] + Glutamate + H+, proton + 24.0011 prot_B5X4Z4 → N-Acetyl-L-glutamate + Coenzyme A | chloroplast | 2.3.1.1 | At4g37670 | -
R00259_REV_EXP_3: acetyl-CoA:L-glutamate N-acetyltransferase (reversible) | N-Acetyl-L-glutamate + Coenzyme A + 24.0011 prot_B5X4Z4 → [FA0705] CoA 2:0 [Acetyl coenzyme A] + Glutamate + H+, proton | chloroplast | 2.3.1.1 | At4g37670 | -
R02282: N2-Acetyl-L-ornithine:L-glutamate N-acetyltransferase | Glutamate + H+, proton + N-Acetylornithine + 0.225797 prot_G00562 → L-Ornithine + N-Acetyl-L-glutamate | chloroplast | 2.3.1.35 | ATYo_0_2G35960 | -
R01398: Carbamoyl-phosphate:L-ornithine carbamoyltransferase | L-Ornithine + Carbamoyl phosphate + 0.0126844 prot_G00177 → Orthophosphate + L-Citrulline | chloroplast | 2.1.3.3 | ATYo_0_1G67700 | -
R01398_REV: Carbamoyl-phosphate:L-ornithine carbamoyltransferase (reversible) | Orthophosphate + L-Citrulline + 0.105704 prot_G00177 → L-Ornithine + Carbamoyl phosphate | chloroplast | 2.1.3.3 | ATYo_0_1G67700 | -
R01954: L-Citrulline:L-aspartate ligase (AMP-forming) | Adenosine 5-triphosphate + Aspartate + L-Citrulline + 0.723137 prot_G00976 → Adenosine 5-monophosphate + Diphosphate, Pyrophosphate + N-(L-Arginino)succinate | chloroplast | 6.3.4.5 | ATYo_0_4G32110 | -
R01086: 2-(Nomega-L-arginino)succinate arginine-lyase (fumarate-forming) | N-(L-Arginino)succinate + 0.00456513 prot_G01385 → L-Arginine + 2 H+, proton + Fumarate | chloroplast | 4.3.2.1 | ATYo_0_5G19120 | -
R01086_REV: 2-(Nomega-L-arginino)succinate arginine-lyase (fumarate-forming) (reversible) | L-Arginine + 2 H+, proton + Fumarate + 0.00456513 prot_G01385 → N-(L-Arginino)succinate | chloroplast | 4.3.2.1 | ATYo_0_5G19120 | -
R02283: N2-Acetyl-L-ornithine:2-oxoglutarate aminotransferase | alpha-Ketoglutarate, 2-Oxoglutarate + H+, proton + N-Acetylornithine + 7.26971 prot_G00275 → Glutamate + N-Acetyl-L-glutamate 5-semialdehyde | chloroplast | 2.6.1.11 | ATYo_0_1G72720 | -
R02283_REV: N2-Acetyl-L-ornithine:2-oxoglutarate aminotransferase (reversible) | Glutamate + N-Acetyl-L-glutamate 5-semialdehyde + 7.26971 prot_G00275 → alpha-Ketoglutarate, 2-Oxoglutarate + H+, proton + N-Acetylornithine | chloroplast | 2.6.1.11 | ATYo_0_1G72720 | -
R02649: ATP:N-acetyl-L-glutamate 5-phosphotransferase | Adenosine 5-triphosphate + H+, proton + N-Acetyl-L-glutamate + 0.04492 prot_G00779 → Adenosine 5-diphosphate + N-Acetyl-L-glutamate 5-phosphate | chloroplast | 2.7.2.8 | ATYo_0_3G52460 | -
R03443_REV: N-acetyl-L-glutamate-5-semialdehyde:NADP+ 5-oxidoreductase (phosphrylating) (reversible) | Nicotinamide adenine dinucleotide phosphate - reduced + N-Acetyl-L-glutamate 5-phosphate + 6.94374 prot_G00414 → Nicotinamide adenine dinucleotide phosphate + Orthophosphate + H+, proton + N-Acetyl-L-glutamate 5-semialdehyde | chloroplast | 1.2.1.38 | ATYo_0_2G19620 | -
R03443: N-acetyl-L-glutamate-5-semialdehyde:NADP+ 5-oxidoreductase (phosphrylating) | Nicotinamide adenine dinucleotide phosphate + Orthophosphate + H+, proton + N-Acetyl-L-glutamate 5-semialdehyde + 6.94374 prot_G00414 → Nicotinamide adenine dinucleotide phosphate - reduced + N-Acetyl-L-glutamate 5-phosphate | chloroplast | 1.2.1.38 | ATYo_0_2G19620 | -